Reactions with no subsystem in Escherichia coli str. K-12 substr. MG1655
Subsystem of Escherichia coli str. K-12 substr. MG1655 (dsd5kq/UVA-iGEM-2025-Model-), a genome-scale metabolic model of Escherichia coli str. K-12 substr. MG1655. It holds 5 reactions and 2 genes.

1. SHK3Dr_reverse
   NADP+ + Shikimate → 3-Dehydroshikimate + H+ + NADPH  (cytosol)
   Genes: ydiB

2. O-acetyl-L-serine sulfhydrylase, EC 2.5.1.47
   O-Acetyl-L-serine + Thiosulfate → Acetate + S-sulfocysteine  (cytosol)
   Genes: cysM

3. S-sulfo-L-cysteine sulfite lyase
   2 Reduced glutathione + S-sulfocysteine → L-Cysteine + Oxidized glutathione + H+ + Sulfite  (cytosol)

4. E. coli biomass objective function (iML1515) - core - with 75.37 GAM estimate
   0.000223 10-Formyltetrahydrofolate [cytosol] + 2.6e-05 [2Fe-2S] iron-sulfur cluster [cytosol] + 0.000223 2-Octaprenyl-6-hydroxyphenol [cytosol] + 0.00026 [4Fe-4S] iron-sulfur cluster [cytosol] + 0.513689 L-Alanine [cytosol] + 0.000223 S-Adenosyl-L-methionine [cytosol] + 0.295792 L-Arginine [cytosol] + 0.241055 L-Asparagine [cytosol] + 0.241055 L-Aspartate [cytosol] + 75.5522 ATP [cytosol] + 2e-06 Biotin [cytosol] + 0.005205 Calcium [cytosol] + 0.005205 Chloride [cytosol] + 0.000576 CoA [cytosol] + 2.5e-05 Co2+ [cytosol] + 0.133508 CTP [cytosol] + 0.000709 Copper [cytosol] + 0.09158 L-Cysteine [cytosol] + 0.026166 DATP [cytosol] + 0.027017 DCTP [cytosol] + 0.027017 DGTP [cytosol] + 0.026166 DTTP [cytosol] + 0.000223 FAD [cytosol] + 0.006715 Fe2+ [cytosol] + 0.007808 Iron (Fe3+) [cytosol] + 0.26316 L-Glutamine [cytosol] + 0.26316 L-Glutamate [cytosol] + 0.612638 Glycine [cytosol] + 0.215096 GTP [cytosol] + 70.0288 H2O [cytosol] + 0.094738 L-Histidine [cytosol] + 0.290529 L-Isoleucine [cytosol] + 0.195193 Potassium [cytosol] + 0.019456 KDO(2)-lipid IV(A) [extracellular space] + 0.450531 L-Leucine [cytosol] + 0.343161 L-Lysine [cytosol] + 0.153686 L-Methionine [cytosol] + 0.008675 Magnesium [cytosol] + 0.000223 5,10-Methylenetetrahydrofolate [cytosol] + 0.000691 Manganese [cytosol] + 7e-06 Molybdate [cytosol] + 0.013894 Two disacharide linked murein units, pentapeptide crosslinked tetrapeptide (A2pm->D-ala) (middle of chain) [periplasm] + 0.001831 NAD+ [cytosol] + 0.000447 NADP+ [cytosol] + 0.013013 Ammonium [cytosol] + 0.000323 Nickel [cytosol] + 0.063814 Phosphatidylethanolamine (dihexadecanoyl, n-C16:0) [periplasm] + 0.075214 Phosphatidylethanolamine (dihexadec-9enoyl, n-C16:1) [periplasm] + 0.185265 L-Phenylalanine [cytosol] + 0.000223 Protoheme [cytosol] + 0.221055 L-Proline [cytosol] + 0.000223 Pyridoxal 5'-phosphate [cytosol] + 0.000223 Riboflavin [cytosol] + 0.215792 L-Serine [cytosol] + 0.000223 Siroheme [cytosol] + 0.004338 Sulfate [cytosol] + 9.8e-05 Succinyl-CoA [cytosol] + 0.000223 5,6,7,8-Tetrahydrofolate [cytosol] + 0.000223 Thiamine diphosphate [cytosol] + 0.253687 L-Threonine [cytosol] + 0.056843 L-Tryptophan [cytosol] + 0.137896 L-Tyrosine [cytosol] + 5.5e-05 Undecaprenyl diphosphate [cytosol] + 0.144104 UTP [cytosol] + 0.423162 L-Valine [cytosol] + 0.000341 Zinc [cytosol] → 75.3772 ADP [cytosol] + 75.3772 H+ [cytosol] + 75.3732 Phosphate [cytosol] + 0.773903 Diphosphate [cytosol]

5. E. coli biomass objective function (iML1515) - WT - with 75.37 GAM estimate
   0.000223 10-Formyltetrahydrofolate [cytosol] + 0.000223 2-Demethylmenaquinol 8 [cytosol] + 2.5e-05 [2Fe-2S] iron-sulfur cluster [cytosol] + 0.000248 [4Fe-4S] iron-sulfur cluster [cytosol] + 0.000223 5-Methyltetrahydrofolate [cytosol] + 0.000279 Acetyl-CoA [cytosol] + 0.000223 Adenosylcobalamin [cytosol] + 0.499149 L-Alanine [cytosol] + 0.000223 S-Adenosyl-L-methionine [cytosol] + 0.28742 L-Arginine [cytosol] + 0.234232 L-Asparagine [cytosol] + 0.234232 L-Aspartate [cytosol] + 75.5522 ATP [cytosol] + 2e-06 Biotin [cytosol] + 0.004952 Calcium [cytosol] + 0.000223 Chorismate [cytosol] + 0.004952 Chloride [cytosol] + 0.002944 Cardiolipin (tetrahexadecanoyl, n-C16:0) [periplasm] + 0.00229 Cardiolipin (tetrahexadec-9-enoyl, n-C16:1) [periplasm] + 0.00118 Cardiolipin (tetraoctadec-11-enoyl, n-C18:1) [periplasm] + 0.000168 CoA [cytosol] + 2.4e-05 Co2+ [cytosol] + 0.008151 Core oligosaccharide lipid A [extracellular space] + 0.129799 CTP [cytosol] + 0.000674 Copper [cytosol] + 0.088988 L-Cysteine [cytosol] + 0.024805 DATP [cytosol] + 0.025612 DCTP [cytosol] + 0.025612 DGTP [cytosol] + 0.024805 DTTP [cytosol] + 0.000223 Enterochelin [cytosol] + 0.000223 FAD [cytosol] + 0.006388 Fe2+ [cytosol] + 0.007428 Iron (Fe3+) [cytosol] + 0.255712 L-Glutamine [cytosol] + 0.255712 L-Glutamate [cytosol] + 0.595297 Glycine [cytosol] + 0.154187 Glycogen [cytosol] + 0.000223 Reduced glutathione [cytosol] + 0.209121 GTP [cytosol] + 70.0288 H2O [cytosol] + 0.000223 Heme O [cytosol] + 0.092056 L-Histidine [cytosol] + 0.282306 L-Isoleucine [cytosol] + 0.18569 Potassium [cytosol] + 0.437778 L-Leucine [cytosol] + 3e-06 Lipoate (protein bound) [cytosol] + 0.333448 L-Lysine [cytosol] + 3.1e-05 Malonyl CoA [cytosol] + 0.149336 L-Methionine [cytosol] + 0.008253 Magnesium [cytosol] + 0.000223 5,10-Methylenetetrahydrofolate [cytosol] + 0.000658 Manganese [cytosol] + 7e-06 Molybdate [cytosol] + 7e-06 Molybdopterin cytosine dinucleotide [cytosol] + 7e-06 Molybdopterin guanine dinucleotide [cytosol] + 0.000223 Menaquinol 8 [cytosol] + 0.001345 Two linked disacharide tripeptide murein units (uncrosslinked, middle of chain) [periplasm] + 0.000605 Two disacharide linked murein units, tripeptide crosslinked tetrapeptide (A2pm->D-ala) (middle of chain) [periplasm] + 0.005381 Two linked disacharide tetrapeptide murein units (uncrosslinked, middle of chain) [periplasm] + 0.005448 Two disacharide linked murein units, tetrapeptide corsslinked tetrapeptide (A2pm->D-ala) (middle of chain) [periplasm] + 0.000673 Three disacharide linked murein units (tetrapeptide crosslinked tetrapeptide (A2pm->D-ala) & tetrapeptide corsslinked tetrapeptide (A2pm->D-ala)) (middle of chain) [periplasm] + 0.001787 NAD+ [cytosol] + 4.5e-05 NADH [cytosol] + 0.000112 NADP+ [cytosol] + 0.000335 NADPH [cytosol] + 0.012379 Ammonium [cytosol] + 0.000307 Nickel [cytosol] + 0.044164 Phosphatidylethanolamine (dihexadecanoyl, n-C16:0) [periplasm] + 0.03435 Phosphatidylethanolamine (dihexadec-9enoyl, n-C16:1) [periplasm] + 0.017704 Phosphatidylethanolamine (dioctadec-11-enoyl, n-C18:1) [periplasm] + 0.010599 Phosphatidylglycerol (dihexadecanoyl, n-C16:0) [periplasm] + 0.008244 Phosphatidylglycerol (dihexadec-9-enoyl, n-C16:1) [periplasm] + 0.004249 Phosphatidylglycerol (dioctadec-11-enoyl, n-C18:1) [periplasm] + 0.180021 L-Phenylalanine [cytosol] + 0.000223 Protoheme [cytosol] + 0.214798 L-Proline [cytosol] + 0.03327 Putrescine [cytosol] + 0.000223 Pyridoxal 5'-phosphate [cytosol] + 0.000223 Ubiquinol-8 [cytosol] + 0.000223 Riboflavin [cytosol] + 0.209684 L-Serine [cytosol] + 0.000223 Siroheme [cytosol] + 0.004126 Sulfate [cytosol] + 0.006744 Spermidine [cytosol] + 9.8e-05 Succinyl-CoA [cytosol] + 0.000223 5,6,7,8-Tetrahydrofolate [cytosol] + 0.000223 Thiamine diphosphate [cytosol] + 0.246506 L-Threonine [cytosol] + 0.055234 L-Tryptophan [cytosol] + 0.133993 L-Tyrosine [cytosol] + 5.5e-05 Undecaprenyl diphosphate [cytosol] + 0.140101 UTP [cytosol] + 0.411184 L-Valine [cytosol] + 0.000324 Zinc [cytosol] → 75.3772 ADP [cytosol] + 75.3772 H+ [cytosol] + 75.3732 Phosphate [cytosol] + 0.749831 Diphosphate [cytosol]